GCF_964248465.1 (pascalaldo/bigg_models_data): Oxidoreduction of electron transfer metabolites
Organism: an organism or community that the file does not name
3 reactions and 4 genes.
The model file names no subsystems; reactions are grouped by the subsystem or pathway that their identifiers have in BiGG, VMH, KEGG or MetaCyc, so a group may be only a fragment of its pathway.

reaction | equation | compartment | EC | gene rule | PMID
CO2FO | Carbon monoxide + Oxidized ferredoxin + H2O → CO2 + Reduced ferredoxin + 2 H+ | cytosol | - | CLOINNGCF_964248465_12135 | -
FNRR3 | Oxidized ferredoxin + Hydrogen → Reduced ferredoxin + 2 H+ | cytosol | - | CLOINNGCF_964248465_04645 or CLOINNGCF_964248465_15300 | -
NADH6: NADH dehydrogenase (ubiquinone-8 & 3.5 protons) | 4.5 H+ [cytosol] + NADH [cytosol] + Ubiquinone-8 [cytosol] → 3.5 H+ [extracellular space] + NAD+ [cytosol] + Ubiquinol-8 [cytosol] | several | 1.6.5.3 | CLOINNGCF_964248465_08045 | -